Amino sugar and nucleotide sugar metabolism in Ligilactobacillus salivarius
Subsystem of Lactobacillus salivarius strain JCM 1047 (Tjmoutinho/Lactobacillus), a genome-scale metabolic model of Ligilactobacillus salivarius. It holds 16 reactions and 19 genes.
The model file names no subsystems; reactions are grouped by the subsystem or pathway that their identifiers have in BiGG, VMH, KEGG or MetaCyc, so a group may be only a fragment of its pathway.

1. N-Acetylneuraminate pyruvate-lyase (N-acetyl-D-mannosamine-forming), EC 2.7.1.59, 4.1.3.3, 4.2.1.66
   Neu5Ac <-> Pyruvate + N-Acetyl-D-mannosamine  (cytosol)
   Genes: 1624__SBML_DOT2SBML_DOT__peg_._1841 or 1624__SBML_DOT2SBML_DOT__peg_._1841

2. ATP:N-acyl-D-mannosamine 6-phosphotransferase, EC 2.7.1.60
   ATP + N-Acetyl-D-mannosamine <-> ADP + H+ + N-Acetylmannosamine 6-phosphate  (cytosol)
   Genes: 1624__SBML_DOT2SBML_DOT__peg_._1840

3. N-Acetyl-D-glucosamine 6-phosphate 2-epimerase, EC 5.1.3.9
   N-Acetyl-D-glucosamine 6-phosphate <-> N-Acetylmannosamine 6-phosphate  (cytosol)
   Genes: 1624__SBML_DOT2SBML_DOT__peg_._1842

4. CDP-3,6-dideoxy-D-glucose 2-epimerase, EC 5.1.3.10
   CDPparatose <-> CDPtyvelose  (cytosol)
   Genes: 1624__SBML_DOT2SBML_DOT__peg_._1112

5. N-Acetyl-D-glucosamine-6-phosphate amidohydrolase, EC 3.5.1.25
   H2O + N-Acetyl-D-glucosamine 6-phosphate <-> Acetate + D-Glucosamine phosphate  (cytosol)
   Genes: 1624__SBML_DOT2SBML_DOT__peg_._1291

6. D-glucosamine-6-phosphate aminohydrolase (ketol isomerizing), EC 3.5.99.6
   H2O + D-Glucosamine phosphate -> NH3 + D-fructose-6-phosphate  (cytosol)
   Genes: 1624__SBML_DOT2SBML_DOT__peg_._1290

7. D-Glucosamine 1-phosphate 1,6-phosphomutase, EC 5.4.2.10
   D-Glucosamine1-phosphate <-> D-Glucosamine phosphate  (cytosol)
   Genes: 1624__SBML_DOT2SBML_DOT__peg_._959 or 1624__SBML_DOT2SBML_DOT__peg_._992

8. UTP:alpha-D-xylose-1-phosphate uridylyltransferase, EC 2.7.7.11
   UTP + alpha-D-Xylose 1-phosphate <-> PPi + H+ + UDP-xylose  (cytosol)
   Genes: 1624__SBML_DOT2SBML_DOT__peg_._1348 or 1624__SBML_DOT2SBML_DOT__peg_._1349

9. UDP-N-acetylmuramate:NADP+ oxidoreductase, EC 1.1.1.158, 1.3.1.98
   NADP + UDP-MurNAc <-> NADPH + H+ + UDP-N-acetylglucosamine enolpyruvate  (cytosol)
   Genes: 1624__SBML_DOT2SBML_DOT__peg_._963

10. Phosphoenolpyruvate:UDP-N-acetyl-D-glucosamine 1-carboxyvinyl-transferase, EC 2.5.1.7
   UDP-N-acetylglucosamine + Phosphoenolpyruvate <-> Phosphate + UDP-N-acetylglucosamine enolpyruvate  (cytosol)
   Genes: 1624__SBML_DOT2SBML_DOT__peg_._374 or 1624__SBML_DOT2SBML_DOT__peg_._53

11. Acetyl-CoA:D-glucosamine-1-phosphate N-acetyltransferase, EC 2.3.1.157
   Acetyl-CoA + D-Glucosamine1-phosphate -> CoA + H+ + N-Acetyl-D-glucosamine1-phosphate  (cytosol)
   Genes: 1624__SBML_DOT2SBML_DOT__peg_._26 and 1624__SBML_DOT2SBML_DOT__peg_._26

12. UTP:N-acetyl-alpha-D-glucosamine-1-phosphate uridylyltransferase, EC 2.7.7.23
   UTP + N-Acetyl-D-glucosamine1-phosphate <-> PPi + UDP-N-acetylglucosamine  (cytosol)
   Genes: (1624__SBML_DOT2SBML_DOT__peg_._26 and 1624__SBML_DOT2SBML_DOT__peg_._26) or 1624__SBML_DOT2SBML_DOT__peg_._1129

13. UDP-N-acetyl-D-glucosamine 2-epimerase, EC 3.2.1.183, 5.1.3.14
   H2O + UDP-N-acetylglucosamine -> UDP + N-Acetyl-D-mannosamine  (cytosol)
   Genes: 1624__SBML_DOT2SBML_DOT__peg_._1112

14. UDP-N-acetyl-D-glucosamine 4-epimerase, EC 5.1.3.2, 5.1.3.7
   UDP-N-acetylglucosamine <-> UDP-N-acetyl-D-galactosamine  (cytosol)
   Genes: 1624__SBML_DOT2SBML_DOT__peg_._1334 or 1624__SBML_DOT2SBML_DOT__peg_._793 or 1624__SBML_DOT2SBML_DOT__peg_._96

15. UDP-N-acetyl-D-glucosamine 2-epimerase, EC 5.1.3.14
   UDP-N-acetylglucosamine <-> UDP-N-acetyl-D-mannosamine  (cytosol)
   Genes: 1624__SBML_DOT2SBML_DOT__peg_._1112

16. ATP:D-galacturonate 1-phosphotransferase, EC 2.7.1.44
   ATP + D-Galacturonate <-> ADP + H+ + D-Galacturonate 1-phosphate  (cytosol)
   Genes: 1624__SBML_DOT2SBML_DOT__peg_._539